Cardiolipin Biosynthesis CL(14:0/18:4(6Z,9Z,12Z,15Z)/18:4(6Z,9Z,12Z,15Z)/18:4(6Z,9Z,12Z,15Z)) (PW765712)

Organism: Escherichia coli
Category: Metabolic

Summary:
Phospholipids are membrane components in E. coli. The major phospholipids of E. coli are phosphatidylethanolamine, phosphatidylglycerol, and cardiolipin. All phospholipids contain sn-glycerol-3-phosphate esterified with fatty acids at the sn-1 and sn-2 positions. The reaction starts from a glycerone phosphate (dihydroxyacetone phosphate) produced in glycolysis. The glycerone phosphate is transformed into an sn-glycerol 3-phosphate (glycerol 3 phosphate) by NADPH-driven glycerol-3-phosphate dehydrogenase. sn-Glycerol 3-phosphate is transformed to a 1-acyl-sn-glycerol 3-phosphate (lysophosphatidic acid). This can be achieved by an sn-glycerol-3-phosphate acyltransferase that interacts either with a long-chain acyl-CoA or with an acyl-[acp]. The 1-acyl-sn-glycerol 3-phosphate is transformed into a 1,2-diacyl-sn-glycerol 3-phosphate (phosphatidic acid) through a 1-acylglycerol-3-phosphate O-acyltransferase. This compound is then converted into a CPD-diacylglycerol through a CTP phosphatidate cytididyltransferase. CPD-diacylglycerol can be transformed either into an L-1-phosphatidylserine or an L-1-phosphatidylglycerol-phosphate through a phosphatidylserine synthase or a phosphatidylglycerophosphate synthase, respectively. The L-1-phosphatidylserine transforms into L-1-phosphatidylethanolamine through a phosphatidylserine decarboxylase. On the other hand, L-1-phosphatidylglycerol-phosphate gets transformed into an L-1-phosphatidyl-glycerol through a phosphatidylglycerophosphatase. These 2 products combine to produce a cardiolipin and an ethanolamine. The L-1 phosphatidyl-glycerol can also interact with cardiolipin synthase resulting in a glycerol and a cardiolipin.

Proteins:
Glycerol-3-phosphate dehydrogenase [NAD(P)+] (gpsA, P0A6S7); Glycerol-3-phosphate acyltransferase (plsB, P0A7A7); 1-acyl-sn-glycerol-3-phosphate acyltransferase (plsC, P26647); Phosphatidate cytidylyltransferase (cdsA, P0ABG1); CDP-diacylglycerol--serine O-phosphatidyltransferase (pssA, P23830); Phosphatidylserine decarboxylase proenzyme (psd, P0A8K1); Phosphatidylglycerophosphatase B (pgpB, P0A924); Phosphatidylglycerophosphatase A (pgpA, P18200); Cardiolipin synthase C (clsC, P75919); Cardiolipin synthase (clsA, P0A6H8); CDP-diacylglycerol--glycerol-3-phosphate 3-phosphatidyltransferase (pgsA, P0ABF8); Pyruvate dehydrogenase

Genes in the diagram:
ybhO, cls

Metabolites:
3-Hydroxydodecanoyl-CoA; acyl-[acp] ; a holo-[acyl-carrier protein]; Carbon dioxide; CDP-DG(12:0(3-OH)/18:1(9Z)); CDP-DG(22:0/22:1(11Z)); CL(12:0(3-OH)/18:1(9Z)/12:0(3-OH)/18:1(9Z)); Coenzyme A; Cytidine monophosphate; Cytidine triphosphate; Dihydroxyacetone phosphate; Ethanolamine; Glycerol; Glycerol 3-phosphate; Hydrogen Ion; L-Serine; LysoPA(12:0(3-OH)/0:0); NADP; NADPH; Oleoyl-CoA; PA(12:0(3-OH)/18:1(9Z)); PE(12:0(3-OH)/18:1(9Z)); PG(12:0(3-OH)/18:1(9Z)); PGP(12:0(3-OH)/18:1(9Z)); Phosphate; PS(12:0(3-OH)/18:1(9Z)); Pyrophosphate; Water

Reactions among these elements:
1. Dihydroxyacetone phosphate + Hydrogen Ion + NADPH => NADP + Glycerol 3-phosphate; catalyst: glycerol-3-phosphate dehydrogenase (aerobic) (gpsA)
2. 3-Hydroxydodecanoyl-CoA + Glycerol 3-phosphate => Coenzyme A + LysoPA(12:0(3-OH)/0:0); catalyst: glycerol-3-phosphate acyltransferase (plsB)
3. LysoPA(12:0(3-OH)/0:0) + acyl-[acp]  => PA(12:0(3-OH)/18:1(9Z)) + a holo-[acyl-carrier protein]; catalyst: 1-acylglycerol-3-phosphate O-acyltransferase (plsC)
4. PA(12:0(3-OH)/18:1(9Z)) + Cytidine triphosphate + Hydrogen Ion => CDP-DG(12:0(3-OH)/18:1(9Z)) + Pyrophosphate; catalyst: CDP-diglyceride synthetase (cdsA)
5. 2 CDP-DG(12:0(3-OH)/18:1(9Z)) + Glycerol 3-phosphate => 2 PGP(12:0(3-OH)/18:1(9Z)) + Cytidine monophosphate + Hydrogen Ion; catalyst: phosphatidylglycerophosphate synthase (pgsA)
6. 2 PGP(12:0(3-OH)/18:1(9Z)) + Water => 2 PG(12:0(3-OH)/18:1(9Z)) + Phosphate; catalyst: phosphatidylglycerophosphatase  (pgpB, pgpA)
7. 2 PG(12:0(3-OH)/18:1(9Z)) => Glycerol + CL(12:0(3-OH)/18:1(9Z)/12:0(3-OH)/18:1(9Z)); catalyst: cardiolipin synthase (clsB, clsA)
8. CDP-DG(12:0(3-OH)/18:1(9Z)) + L-Serine => Cytidine monophosphate + Hydrogen Ion + PS(12:0(3-OH)/18:1(9Z)); catalyst: phosphatidylserine synthase (pssA)
9. PS(12:0(3-OH)/18:1(9Z)) + Hydrogen Ion => PE(12:0(3-OH)/18:1(9Z)) + Carbon dioxide; catalyst: phosphatidylserine decarboxylase (psd)
10. PG(12:0(3-OH)/18:1(9Z)) + PE(12:0(3-OH)/18:1(9Z)) => Ethanolamine + CL(12:0(3-OH)/18:1(9Z)/12:0(3-OH)/18:1(9Z)); catalyst: cardiolipin synthase c (clsC)
11. LysoPA(12:0(3-OH)/0:0) + Oleoyl-CoA => Coenzyme A + PA(12:0(3-OH)/18:1(9Z)); catalyst: 1-acylglycerol-3-phosphate O-acyltransferase (plsC)
12. acyl-[acp]  + Glycerol 3-phosphate => a holo-[acyl-carrier protein] + LysoPA(12:0(3-OH)/0:0); catalyst: glycerol-3-phosphate acyltransferase (plsB)

References:
PMID 26443744